One subsystem of Path2Models BMID000000142463, a genome-scale metabolic model of Wolbachia endosymbiont of Drosophila simulans wHa: 1 reaction and 1 gene.
The model assigns no subsystems; reactions are grouped by the KEGG pathway of their KEGG reaction, so a group may be only a fragment of its pathway. Arrows are two-way because the pipeline did not curate directions.

1. sedoheptulose-7-phosphate:D-glyceraldehyde-3-phosphate glycolaldehydetransferase, EC 2.2.1.-, 2.2.1.1
   sedoheptulose 7-phosphate(2-) + 1-deoxy-1-imino-D-erythrose 4-phosphate <-> 3-amino-3-deoxy-D-fructose 6-phosphate + D-ribose 5-phosphate  (intracellular)
   Genes: wHa_04640

Subsystem: Biosynthesis of ansamycins